Pathway: Exopolysaccharide biosynthesis - Chryseobacterium sp. IHB B 17019
KEGG pathway cih00543
Organism: Chryseobacterium sp. IHB B 17019 (Prokaryotes > Bacteria > Bacteroidota > Chryseobacterium)
Derived from the reference map by orthology, which does not show that the pathway is active here.
Class: Metabolism > Glycan biosynthesis and metabolism

Extracellular polysaccharides or exopolysaccharides (EPS) are diverse macromolecules synthesized by microorganisms and secreted into the surrounding environment. Major parts of biofilms for bacterial communities are formed by exopolysaccharides, such as colonic acid, alginate, Psl polysaccharide, poly-N-acetyl-glucosamine and vibrio polysaccharide. Other examples of EPSs include amylovoran and stewartan in plant-pathogenic bacteria, as well as industrially used xanthan.

## Genes
ATE47_18645: UDP-N-acetylmuramyl pentapeptide phosphotransferase [K02851; EC 2.7.8.33, 2.7.8.35]
ATE47_08720: hypothetical protein [K19294]
ATE47_17860: acyltransferase [K19294]
ATE47_15625: transferase [K00640; EC 2.3.1.30]
